EMBL GEMs Pyramidobacter piscolens W5455: Murein Biosynthesis
Organism: Pyramidobacter piscolens W5455
11 reactions and 5 genes.
The model file names no subsystems; reactions are grouped by the subsystem or pathway that their identifiers have in BiGG, VMH, KEGG or MetaCyc, so a group may be only a fragment of its pathway.

1. Murein D,D-carboxypeptidase (murein5p3p) (periplasm), EC 3.4.16.4
   H2O + Two linked disacharide pentapeptide and tripeptide murein units (uncrosslinked, middle of chain) → D-Alanine + Two linked disacharide tetrapeptide and tripeptide murein units (uncrosslinked, middle of chain)  (periplasm)

2. Murein L,D-carboxypeptidase (murein4p3p) (periplasm), EC 3.4.17.13
   H2O + Two linked disacharide tetrapeptide and tripeptide murein units (uncrosslinked, middle of chain) → D-Alanine + Two linked disacharide tripeptide murein units (uncrosslinked, middle of chain)  (periplasm)

3. Murein L,D-carboxypeptidase (murein4p4p) (periplasm), EC 3.4.17.13
   H2O + Two linked disacharide tetrapeptide murein units (uncrosslinked, middle of chain) → D-Alanine + Two linked disacharide tetrapeptide and tripeptide murein units (uncrosslinked, middle of chain)  (periplasm)

4. Murein polymerizing transglycosylase
   2 Undecaprenyl-diphospho-N-acetylmuramoyl-(N-acetylglucosamine)-L-ala-D-glu-meso-2,6-diaminopimeloyl-D-ala-D-ala [cytosol] → 2 H+ [cytosol] + 2 Undecaprenyl diphosphate [cytosol] + Two linked disacharide pentapeptide murein units (uncrosslinked, middle of chain) [periplasm]
   Genes: WP_009164782.1 or MWL86_RS05290 [WP_009165318_1] or WP_040550167.1 or (WP_009164782.1 and WP_009165871.1)

5. Murein crosslinking transpeptidase 1A:(A2pm->D-ala) (periplasm)
   Two linked disacharide pentapeptide murein units (uncrosslinked, middle of chain) → D-Alanine + Two disacharide linked murein units, pentapeptide crosslinked tetrapeptide (A2pm->D-ala) (middle of chain)  (periplasm)
   Genes: WP_009165490.1

6. Murein D,D-carboxypeptidase (murein5px4p) (periplasm), EC 3.4.16.4
   H2O + Two disacharide linked murein units, pentapeptide crosslinked tetrapeptide (A2pm->D-ala) (middle of chain) → D-Alanine + Two disacharide linked murein units, tetrapeptide corsslinked tetrapeptide (A2pm->D-ala) (middle of chain)  (periplasm)

7. Murein crosslinking transpeptidase 1B:(A2pm->A2pm) (periplasm)
   Two linked disacharide pentapeptide murein units (uncrosslinked, middle of chain) → D-Alanyl-D-alanine + Two disacharide linked murein units, pentapeptide corsslinked tripeptide (A2pm->A2pm) (middle of chain)  (periplasm)
   Genes: WP_009165490.1

8. Murein L,D-carboxypeptidase (murein5px3p) (periplasm), EC 3.4.17.13
   H2O + Two disacharide linked murein units, pentapeptide corsslinked tripeptide (A2pm->A2pm) (middle of chain) → D-Alanyl-D-alanine + Two disacharide linked murein units, tripeptide crosslinked tripeptide (A2pm->A2pm) (middle of chain)  (periplasm)

9. Murein polymerizing transglycosylase 2 (three linked units)
   Undecaprenyl-diphospho-N-acetylmuramoyl-(N-acetylglucosamine)-L-ala-D-glu-meso-2,6-diaminopimeloyl-D-ala-D-ala [cytosol] + Two linked disacharide pentapeptide murein units (uncrosslinked, middle of chain) [periplasm] → H+ [cytosol] + Undecaprenyl diphosphate [cytosol] + Three linked disacharide pentapeptide murein units (uncrosslinked, middle of chain) [periplasm]
   Genes: WP_009164782.1 or (WP_009164782.1 and WP_009165871.1)

10. Murein crosslinking transpeptidase 1A:(A2pm->D-ala) (periplasm)
   Three linked disacharide pentapeptide murein units (uncrosslinked, middle of chain) → 2 D-Alanine + Three disacharide linked murein units (pentapeptide crosslinked tetrapeptide (A2pm->D-ala) tetrapeptide corsslinked tetrapeptide (A2pm->D-ala)) (middle of chain)  (periplasm)
   Genes: WP_009165490.1

11. Murein D,D-carboxypeptidase (murein5px4px4p) (periplasm), EC 3.4.16.4
   H2O + Three disacharide linked murein units (pentapeptide crosslinked tetrapeptide (A2pm->D-ala) tetrapeptide corsslinked tetrapeptide (A2pm->D-ala)) (middle of chain) → D-Alanine + Three disacharide linked murein units (tetrapeptide crosslinked tetrapeptide (A2pm->D-ala) & tetrapeptide corsslinked tetrapeptide (A2pm->D-ala)) (middle of chain)  (periplasm)